Xylan Metabolism in an organism or community that the file does not name
Subsystem of SRR9205543.asm1 (Gibbons-Lab/2021_microbiome_course_data), a genome-scale metabolic model of an organism or community that the file does not name. It holds 4 reactions and 2 genes.
The model file names no subsystems; reactions are grouped by the subsystem or pathway that their identifiers have in BiGG, VMH, KEGG or MetaCyc, so a group may be only a fragment of its pathway.

- H2O + Xylan (4 backbone units, 1 glcur side chain) ⇌ D-Glucuronate + Xylotetraose in the cytosol. Alpha-glucuronidase, de-branching xylan, no gene assigned.
- 3 H2O + Xylotetraose ⇌ 4 D-Xylose in the cytosol. Exo-xylosidase, encoded by k141_53_49 or k141_74_329.
- 2 H2O + Xylotriose ⇌ 3 D-Xylose in the cytosol. Exo-xylosidase, encoded by k141_53_49 or k141_74_329.
- H2O + Xylobiose ⇌ 2 D-Xylose in the cytosol. Exo-xylosidase, encoded by k141_53_49 or k141_74_329.